GCA_000010425.1 (dienerlab/2026_strain_course): (S)-lactate fermentation to propanoate, acetate and hydrogen
Organism: an organism or community that the file does not name
15 reactions and 6 genes.

1. ATP:acetate phosphotransferase, EC 2.7.2.1
   ATP + Acetate ⇌ ADP + Acetylphosphate  (cytosol)
   Genes: AP009256_1_545 or AP009256_1_711

2. acetyl-CoA:phosphate acetyltransferase, EC 2.3.1.8
   Phosphate + Acetyl-CoA ⇌ CoA + Acetylphosphate  (cytosol)
   Genes: AP009256_1_710

3. (S)-Lactate:NAD+ oxidoreductase, EC 1.1.1.27
   NAD + L-Lactate ⇌ H+ + Pyruvate + NADH  (cytosol)
   Genes: AP009256_1_1158

4. Acetyl-CoA:formate C-acetyltransferase, EC 2.3.1.54
   Pyruvate + CoA → Acetyl-CoA + Formate  (cytosol)
   Genes: AP009256_1_1034

5. (S)-malate hydro-lyase (fumarate-forming), EC 4.2.1.2
   L-Malate ⇌ H2O + Fumarate  (cytosol)

6. fumarate reductase, EC 1.3.5.1
   Fumarate + Menaquinol 8 → Succinate + Menaquinone 8  (cytosol)
   Genes: AP009256_1_613

7. fumarate reductase complex (i.e. FRD, involved in anaerobic respiration, repressed in aerobic respiration), EC 1.3.5.1
   Succinate + Ubiquinone-8 → Fumarate + Ubiquinol-8  (cytosol)
   Genes: AP009256_1_613

8. fumarate reductase, EC 1.3.5.1
   Fumarate + 2-Demethylmenaquinol 8 → Succinate + 2-Demethylmenaquinone 8  (cytosol)
   Genes: AP009256_1_613

9. Succinic dehydrogenase, EC 1.3.5.1
   Succinate + Ubiquinone-6 → Fumarate + Ubiquinol-6  (cytosol)
   Genes: AP009256_1_613

10. fumarate reductase, EC 1.3.5.1
   Fumarate + Menaquinol6 → Succinate + Menaquinone6  (cytosol)
   Genes: AP009256_1_613

11. succinate dehydrogenase (menaquinol 7:0 proton), EC 1.3.5.1
   Fumarate [cytosol] + mql7 [extracellular space] ⇌ Succinate [cytosol] + Menaquinone 7 [extracellular space]
   Genes: AP009256_1_613

12. succinate dehydrogenase (methylmenaquinol 7: 0proton), EC 1.3.5.1
   Fumarate [cytosol] + methymenaquinol 7 [extracellular space] → Succinate [cytosol] + methylmenaquinone 7 [extracellular space]
   Genes: AP009256_1_613

13. ATP:propanoate phosphotransferase, EC 2.7.2.15, 2.7.2.1
   ATP + Propionate ⇌ ADP + Propionyl phosphate  (cytosol)
   Genes: AP009256_1_545 or AP009256_1_711

14. 3-Mercaptolactate:NAD+ oxidoreductase, EC 1.1.1.27
   NAD + 3-Mercaptolactate ⇌ H+ + NADH + Mercaptopyruvate  (cytosol)
   Genes: AP009256_1_1158

15. propanoyl-CoA:formate C-propanoyltransferase, EC 2.3.1.54
   CoA + 2-Oxobutyrate → Formate + Propionyl-CoA  (cytosol)
   Genes: AP009256_1_1034

Genes: AP009256_1_1034, AP009256_1_710, AP009256_1_545, AP009256_1_711, AP009256_1_1158, AP009256_1_613